One subsystem of AGORA2 Escherichia coli KTE229, a genome-scale metabolic model of Escherichia coli KTE229, version 2.01: 13 reactions and 8 genes.

1. N-Acetyl-D-galactosaminyl-(N-acetylneuraminyl)-D-galactosyl-D-glucosylceramide Hydrolase
   N-Acetyl-D-galactosaminyl-1,4-beta-N-acetylneuraminyl-2,3-alpha-D- galactosyl-1,4-beta-D-glucosylceramide + H2O <=> N-acetylneuraminate + GA2  (cytosol)
   Genes: WP_000871492.1

2. (N-Acetylneuraminyl)-D-galactosyl-D-glucosylceramide hydrolase
   beta-D-Galactosyl-1,4-beta-D-glucosylceramide + N-acetylneuraminate <=> alpha-N-acetylneuraminosyl-(2->3)-beta-D-galactosyl-(1->4)-beta-D-glucosylceramide(1-) + H2O  (cytosol)
   Genes: WP_000871492.1

3. beta-D-Galactosyl-1,4-beta-D-glucosylceramide galactohydrolase
   beta-D-Galactosyl-1,4-beta-D-glucosylceramide + H2O <=> D-Galactose + D-glucosyl-N-acylsphingosine  (cytosol)
   Genes: WP_000177872.1 or A17W_RS05160

4. beta-D-Galactosyl-1,4-beta-D-glucosylceramide galactohydrolase
   beta-D-Galactosyl-1,4-beta-D-glucosylceramide + H2O <=> beta D-Galactose + D-glucosyl-N-acylsphingosine  (cytosol)
   Genes: WP_000177872.1 or A17W_RS05160

5. Phosphatidate Phosphatase, EC 3.1.3.4
   ceramide 1-phosphate(2-) + H2O => N-acylsphingosine + phosphate  (cytosol)
   Genes: WP_001298457.1

6. Sphingomyelin Synthase (Homo Sapiens)
   N-acylsphingosine + Phosphatidylcholine => diglyceride + sphingomyelin betaine  (cytosol)
   Genes: WP_000461633.1
   MetaNetX MNXR104453

7. Sphingomyelin Phosphodiesterase, EC 3.1.4.12
   H2O + sphingomyelin betaine => choline phosphate(1-) + N-acylsphingosine + H+  (cytosol)
   Genes: A17W_RS07875

8. S-Adenosyl-L-Methionine:Phosphodimethylethanolamine N-Methyltransferase, EC 2.1.1.103
   Phosphodimethylethanolamine + S-Adenosyl-L-methionine <=> S-Adenosyl-L-homocysteine + choline phosphate(1-)  (cytosol)
   Genes: WP_000139094.1
   KEGG R06869; MetaNetX MNXR105386

9. S-Adenosyl-L-Methionine:Methylethanolamine Phosphate N-Methyltransferase, EC 2.1.1.103
   N-methylethanolaminium phosphate(1-) + S-Adenosyl-L-methionine <=> Phosphodimethylethanolamine + S-Adenosyl-L-homocysteine + 2 H+  (cytosol)
   Genes: WP_000139094.1
   KEGG R06868; MetaNetX MNXR105385

10. Phosphatidate Phosphatase, EC 3.1.3.4
   H2O + sphingosine 1-phosphate(1-) => phosphate + sphingosine(1+)  (cytosol)
   Genes: WP_001298457.1

11. Sialidase, Cytosol (Neu2)
   N-acetylneuraminosyl-D-galactosyl-N-acetyl-D-galactosaminyl-(N-acetylneuraminosyl)-D-galactosyl-D-glucosylceramide dianion + H2O => N-acetylneuraminate + ganglioside GM1  (cytosol)
   Genes: WP_000871492.1

12. Serine C-Palmitoyltransferase, EC 2.3.1.50
   H+ + Palmitoyl-CoA (n-C16:0CoA) + L-serine => (2S)-1-hydroxy-3-oxooctadecan-2-aminium + CO2 + CoA  (cytosol)
   Genes: WP_000184865.1
   KEGG R01281; MetaNetX MNXR104347

13. 3-Sn-Phosphatidate Phosphohydrolase Sphingolipid Metabolism, EC 3.1.3.4
   H2O + (2S,3R)-2-azaniumyl-3-hydroxyoctadecyl phosphate => phosphate + sphinganine(1+)  (cytosol)
   Genes: WP_001298457.1

Subsystem: Sphingolipid metabolism